melatonin degradation II in an organism or community that the file does not name
Subsystem of Fischerella-sp-NIES-3754 (paromita98/RECONSTRUCTION-OF-GENOME-SCALE-METABOLIC-MODEL), a genome-scale metabolic model of an organism or community that the file does not name. It holds 18 reactions.

1. Tryptamine:oxygen oxidoreductase(deaminating)(flavin-containing), EC 1.4.3.4, 1.4.3.9
   H2O + O2 + Tryptamine -> H2O2 + NH3 + Indoleacetaldehyde  (cytosol)
   KEGG R02173; MetaNetX MNXR104952

2. Tyramine:oxygen oxidoreductase(deaminating)(flavin-containing), EC 1.4.3.4, 1.4.3.9
   H2O + O2 + Tyramine -> H2O2 + NH3 + 4-Hydroxyphenylacetaldehyde  (cytosol)
   KEGG R02382; MetaNetX MNXR104996

3. Aminoacetone:oxygen oxidoreductase(deaminating)(flavin-containing), EC 1.4.3.4, 1.4.3.9
   H2O + O2 + Aminoacetone -> H2O2 + NH3 + 2-Oxopropanal  (cytosol)
   KEGG R02529; MetaNetX MNXR95149

4. 4-[(1R)-2-Amino-1-hydroxyethyl]-1,2-benzenediol:oxygen oxidoreductase(deaminating)(flavin-containing), EC 1.4.3.4, 1.4.3.9
   H2O + O2 + Arterenol -> H2O2 + NH3 + 3,4-Dihydroxymandelaldehyde  (cytosol)
   KEGG R02532; MetaNetX MNXR94988

5. Phenethylamine:oxygen oxidoreductase (deaminating), EC 1.4.3.4, 1.4.3.9
   H2O + O2 + Phenethylamine -> H2O2 + NH3 + alpha-Tolualdehyde  (cytosol)
   KEGG R02613; MetaNetX MNXR102461

6. 5-Hydroxytryptamine:oxygen oxidoreductase(deaminating)(flavin-containing), EC 1.4.3.4, 1.4.3.9
   H2O + O2 + Serotonin -> H2O2 + NH3 + 5-Hydroxyindoleacetaldehyde  (cytosol)
   KEGG R02908; MetaNetX MNXR95082

7. 4-[(1R)-1-Hydroxy-2-(methylamino)ethyl]-1,2-benzenediol:oxygen oxidoreductase(deaminating)(flavin-containing), EC 1.4.3.4, 1.4.3.9
   H2O + O2 + L-Adrenaline -> H2O2 + 3,4-Dihydroxymandelaldehyde + Methanamine  (cytosol)
   KEGG R02919; MetaNetX MNXR107825

8. N-Acetylputrescine:oxygen oxidoreductase(deaminating)(flavin-containing), EC 1.4.3.4, 1.4.3.9
   H2O + O2 + N-Acetylputrescine -> H2O2 + NH3 + N4-Acetylaminobutanal  (cytosol)
   KEGG R04025; MetaNetX MNXR95900

9. 4-(2-Aminoethyl)-1,2-benzenediol:oxygen oxidoreductase(deaminating)(flavin-containing), EC 1.4.3.4, 1.4.3.9
   H2O + O2 + Dopamine -> H2O2 + NH3 + Protocatechuatealdehyde  (cytosol)
   KEGG R04300; MetaNetX MNXR94989

10. N-Methylhistamine:oxygen oxidoreductase (deaminating) (copper-containing), EC 1.4.3.4, 1.4.3.9
   H2O + O2 + 3-Methylhistamine -> H2O2 + NH3 + Methylimidazoleacetaldehyde  (cytosol)
   KEGG R04674; MetaNetX MNXR109037

11. 3-Methoxytyramine:oxygen oxidoreductase (deaminating) (copper-containing), EC 1.4.3.4, 1.4.3.9
   H2O + O2 + 3-Methoxytyramine -> H2O2 + NH3 + 3-Methoxy-4-hydroxyphenylacetaldehyde  (cytosol)
   KEGG R04890; MetaNetX MNXR94931

12. L-Normetanephrine:oxygen oxidoreductase (deaminating) (copper-containing), EC 1.4.3.4, 1.4.3.9
   H2O + O2 + L-Normetanephrine -> H2O2 + NH3 + 3-Methoxy-4-hydroxyphenylglycolaldehyde  (cytosol)
   KEGG R04893; MetaNetX MNXR109198

13. L-Metanephrine:oxygen oxidoreductase (deaminating) (flavin-containing), EC 1.4.3.4, 1.4.3.9
   H2O + O2 + L-Metanephrine -> H2O2 + Methanamine + 3-Methoxy-4-hydroxyphenylglycolaldehyde  (cytosol)
   KEGG R04894; MetaNetX MNXR109199

14. 3-Hydroxykynurenamine:oxygen oxidoreductase(deaminating)(flavin-containing), EC 1.4.3.4, 1.4.3.9
   O2 + 3-Hydroxykynurenamine -> H2O2 + NH3 + Quinoline-4,8-diol  (cytosol)
   KEGG R04907; MetaNetX MNXR94907

15. 5-Hydroxykynurenamine:oxygen oxidoreductase(deaminating)(flavin-containing), EC 1.4.3.4, 1.4.3.9
   O2 + 5-Hydroxykynurenamine -> H2O2 + NH3 + Quinoline-4,6-diol  (cytosol)

16. didemethylcitalopram:oxygen oxidoreductase(deaminating)(flavin-containing), EC 1.4.3.4, 1.4.3.9
   H2O + O2 + Didemethylcitalopram -> H2O2 + NH3 + Citalopram aldehyde  (cytosol)
   KEGG R08348; MetaNetX MNXR97217

17. Citalopram:oxygen oxidoreductase(deaminating)(flavin-containing), EC 1.4.3.4, 1.4.3.9
   H2O + O2 + Citalopram -> H2O2 + Citalopram aldehyde + (CH3)2NH  (cytosol)
   KEGG R08346; MetaNetX MNXR111897

18. Demethylcitalopram:oxygen oxidoreductase(deaminating)(flavin-containing), EC 1.4.3.4, 1.4.3.9
   H2O + O2 + Demethylcitalopram -> H2O2 + Methanamine + Citalopram aldehyde  (cytosol)
   KEGG R08347; MetaNetX MNXR111898